One subsystem of model_project_jg_please_work (BioSystemsUM/biomeneco), a genome-scale metabolic model of an organism or community that the file does not name: 3 reactions and 3 genes.

1. 2-Carboxy-2,5-dihydro-5-oxofuran-2-acetate => 3-Carboxy-cis,cis-muconate, EC 3.5.4.16
   2-Carboxy-2,5-dihydro-5-oxofuran-2-acetate -> 3-Carboxy-cis,cis-muconate  (inlasmic)
   Genes: WP_010873633.1

2. 2 Acetyl-CoA <=> CoA + Acetoacetyl-CoA, EC 2.3.1.9, 2.3.1.16
   2 Acetyl-CoA <-> Acetoacetyl-CoA + CoA  (inlasmic)
   Genes: WP_223211359.1

3. 2,3-Dihydroxybenzoate => Catechol + CO2, EC 4.1.1.46
   2,3-Dihydroxybenzoate -> Catechol + CO2  (inlasmic)
   Genes: WP_010873846.1

Genes: WP_010873633.1, WP_223211359.1, WP_010873846.1

Subsystem: Benzoate degradation